Alanine and aspartate metabolism in Bacillus cereus K 5975c
Subsystem of AGORA2 Bacillus cereus K 5975c, a genome-scale metabolic model of Bacillus cereus K 5975c, version 2.01. It holds 16 reactions and 34 genes.

1. Alanine glyoxylate aminotransferase (irreversible), EC 2.6.1.44
   L-alanine + glyoxylate → Glycine + Pyruvate  (cytosol)
   Genes: unknown gene and WP_016077735.1

2. ala-L[c]:3-oxopropanoate aminotransferase, EC 2.6.1.18
   2-methyl-3-oxopropanoate + L-alanine ⇌ (S)-3-aminoisobutyric acid + Pyruvate  (cytosol)
   Genes: WP_000312919.1 or WP_000648395.1

3. L-alanine dehydrogenase, EC 1.4.1.1
   L-alanine + Water + Nicotinamide adenine dinucleotide → proton + Nicotinamide adenine dinucleotide - reduced + Ammonium + Pyruvate  (cytosol)
   Genes: 1053217.3.929.peg or 1053217.3.5024.peg

4. Alanine Racemase, EC 5.1.1.1
   L-alanine ⇌ D-alanine  (cytosol)
   Genes: 1053217.3.3604.peg or 1053217.3.6035.peg

5. D-alanine--D-alanine ligase (EC 6.3.2.4)
   2 D-alanine + ATP → ADP + D-Alanyl-D-alanine + proton + hydrogenphosphate  (cytosol)

6. D-Amino acid dehydrogenase, EC 1.4.99.1
   D-alanine + Flavin adenine dinucleotide oxidized + Water → Flavin adenine dinucleotide reduced + Ammonium + Pyruvate  (cytosol)
   Genes: IGY_RS14365

7. D-Aspartate:2-oxoglutarate aminotransferase
   4-hydroxy-2-oxoglutarate(2-) + D-aspartate ⇌ erythro-4-hydroxy-L-glutamate(1-) + Oxaloacetate  (cytosol)
   Genes: WP_000648395.1 or WP_000312919.1

8. Aspartate Transaminase, EC 2.6.1.1
   2-Oxoglutarate + L-aspartate ⇌ L-glutamate + Oxaloacetate  (cytosol)
   Genes: 1053217.3.1861.peg or 1053217.3.2587.peg or 1053217.3.2892.peg or 1053217.3.2963.peg or 1053217.3.3081.peg or 1053217.3.3108.peg or 1053217.3.3685.peg or 1053217.3.4066.peg

9. D-Aspartate Oxidase
   D-aspartate + Water + O2 → Hydrogen peroxide + Ammonium + Oxaloacetate  (cytosol)
   Genes: WP_001215272.1

10. N-Acetyl-L-Aspartate Amidohydrolase, EC 3.5.1.15
   N-acetyl-L-aspartate(2-) + Water → Acetate + L-aspartate  (cytosol)
   Genes: IGY_RS16950

11. Argininosuccinate Synthase, EC 6.3.4.5
   L-aspartate + ATP + L-citrulline → AMP + N(omega)-(L-Arginino)succinate + proton + Diphosphate  (cytosol)
   Genes: 1053217.3.922_23.peg

12. Argininosuccinate Lyase, EC 4.3.2.1
   N(omega)-(L-Arginino)succinate ⇌ L-arginine + Fumarate  (cytosol)
   Genes: 1053217.3.2080_26.peg or 1053217.3.4703_25.peg or 1053217.3.5276_25.peg or 1053217.3.923_26.peg

13. Asparagine Synthase (Glutamine-Hydrolysing), EC 6.3.5.4
   L-aspartate + ATP + L-glutamine + Water → AMP + L-asparagine + L-glutamate + proton + Diphosphate  (cytosol)
   Genes: 1053217.3.3174_13.peg or 1053217.3.3461_11.peg or 1053217.3.3907_11.peg or 1053217.3.5616_13.peg

14. L-Asparagine Amidohydrolase / Cyanoamino Acid Metabolism / Nitrogen Metabolism Ec:3.5.1.1 Ec:3.5.1.38
   L-asparagine + Water → L-aspartate + Ammonium  (cytosol)
   Genes: 1053217.3.2512_16.peg or 1053217.3.4116_15.peg

15. asparagine synthetase, EC 6.3.1.1
   L-aspartate + ATP + Ammonium → AMP + L-asparagine + proton + Diphosphate  (cytosol)
   Genes: 1053217.3.3854.peg

16. L-aspartase, EC 4.3.1.1
   L-aspartate → Fumarate + Ammonium  (cytosol)
   Genes: WP_000562136.1 or IGY_RS12420 or WP_000426142.1 or IGY_RS24535

Genes: WP_016077735.1, 1053217.3.929.peg, 1053217.3.5024.peg, 1053217.3.3604.peg, 1053217.3.6035.peg, 1053217.3.2080_26.peg, 1053217.3.4703_25.peg, 1053217.3.5276_25.peg, 1053217.3.923_26.peg, 1053217.3.922_23.peg, 1053217.3.3174_13.peg, 1053217.3.3461_11.peg, 1053217.3.3907_11.peg, 1053217.3.5616_13.peg, 1053217.3.3854.peg, WP_000562136.1, IGY_RS12420, WP_000426142.1, IGY_RS24535, 1053217.3.1861.peg, 1053217.3.2587.peg, 1053217.3.2892.peg, 1053217.3.2963.peg, 1053217.3.3081.peg, 1053217.3.3108.peg, 1053217.3.3685.peg, 1053217.3.4066.peg, IGY_RS14365, WP_000648395.1, WP_000312919.1, WP_001215272.1, IGY_RS16950, 1053217.3.2512_16.peg, 1053217.3.4116_15.peg